One subsystem of 1196186.3 (emmamglass/PATHGENN), a genome-scale metabolic model of Listeria monocytogenes serotype 1/2a str. 08-7669: 7 reactions and 20 genes.
The model file names no subsystems; reactions are grouped by the subsystem or pathway that their identifiers have in BiGG, VMH, KEGG or MetaCyc, so a group may be only a fragment of its pathway.
Gene identifiers with a prefix, such as fmo:C4N19_01680, appear to be sequence matches in KEGG and can belong to other species.

- D-Glucose + ATP <=> D-glucose-6-phosphate + ADP + H+ in the cytosol. Hexokinase (EC 2.7.1.1, 2.7.1.2), encoded by fmo:C4N19_01680 or lmot:LMOSLCC2540_0038 or lmo:lmo1339 or myl:C3E77_01360 or gym:GYMC10_4090 or miu:ABE85_02535 or bce:BC0441 or cbe:Cbei_4565 or masw:AM586_23275 or aqt:FN924_15425 or bgl:bglu_1g08040 or lch:Lcho_3330 or rdp:RD2015_3675.
- Inositol 3-phosphate + H2O => Phosphate + L-Inositol in the cytosol. Myo-Inositol-1(Or 4)-Monophosphatase (EC 3.1.3.25), encoded by eat:EAT1b_2794 or lmn:LM5578_1149.
- NAD + L-Inositol <=> 2-Inosose + NADH + H+ in the cytosol. myo-Inositol:NAD+ 2-oxidoreductase (EC 1.1.1.18), encoded by rbz:B9057_15570.
- TTP + Glucose-1-phosphate <=> PPi + dTDPglucose in the cytosol. Dttp:Alpha-D-Glucose-1-Phosphate Thymidylyltransferase (EC 2.7.7.24), encoded by lmo:lmo1081.
- dTDPglucose => dTDP-4-oxo-6-deoxy-D-glucose + H2O in the cytosol. Dtdp-Glucose 4,6-Dehydratase (EC 4.2.1.46), encoded by lmn:LM5578_1166.
- dTDP-4-oxo-6-deoxy-D-glucose <=> dTDP-4-oxo-L-rhamnose in the cytosol. dTDP-4-dehydro-6-deoxy-D-glucose 3,5-epimerase (EC 5.1.3.13), encoded by lmo:lmo1082.
- dTDP-4-oxo-L-rhamnose + NADPH + H+ <=> dTDP-rhamnose + NADP in the cytosol. Dtdp-4-Dehydrorhamnose Reductase (EC 1.1.1.133), encoded by lmn:LM5578_1167.

Subsystem: Streptomycin biosynthesis